One subsystem of AGORA2 Helicobacter pylori GAM265BSii, a genome-scale metabolic model of Helicobacter pylori GAM265BSii, version 2.01: 25 reactions and 31 genes.
Reactions are grouped by the subsystem they have in other AGORA2 strains.

reaction | equation | compartment | EC | gene rule | PMID
1-Pyrroline-4-hydroxy-2-carboxylate aminohydrolase (decyclizing) | 1-Pyrroline-4-hydroxy-2-carboxylate + H2O + H+ <=> 2,5-Dioxopentanoate + Ammonium | cytoplasm | 3.5.4.22 | HMPREF1421_RS10210 | -
5-deoxyadenosine nuclosidase | 5-Deoxyadenosine + H2O => 5-deoxyribose + Adenine | cytoplasm | - | - | -
N-acetylornithine carbamoyltransferase | N(2)-acetyl-L-ornithine + Carbamoyl phosphate => N-Acetyl-L-citrulline + phosphate | cytoplasm | 2.1.3.9 | HMPREF1421_RS06855 or WP_001958247.1 | -
Adenosylmethionine Decarboxylase | S-Adenosyl-L-methionine + H+ => S-Adenosylmethioninamine + CO2 | cytoplasm | 4.1.1.50 | - | -
amidase | 4-Guanidinobutanamide + H2O => 4-Guanidinobutanoate + Ammonium | cytoplasm | 3.5.1.4 | HMPREF1421_RS05055 | -
L-Arginine:glycine amidinotransferase | 4-Aminobutanoate + L-arginine <=> 4-Guanidinobutanoate + Ornithine | cytoplasm | - | WP_001958768.1 or HMPREF1421_RS10265 | -
ornithine transaminase | 2-Oxoglutarate + Ornithine => L-Glutamate 5-semialdehyde + L-glutamate | cytoplasm | 2.6.1.13 | - | -
amidase | H2O + 2-Phenylacetamide => Ammonium + phenylacetate | cytoplasm | 3.5.1.4 | HMPREF1421_RS05055 | -
amidase | Acetamide + H2O => Acetate + Ammonium | cytoplasm | 3.5.1.4 | HMPREF1421_RS05055 | -
amidase | Acrylamide + H2O => acrylate + Ammonium | cytoplasm | 3.5.1.4 | HMPREF1421_RS05055 | -
arginine decarboxylase | L-arginine + H+ => agmatinium(2+) + CO2 | cytoplasm | 4.1.1.19 | WP_001158584.1 or HMPREF1421_RS06305 | -
Agmantine deiminase | agmatinium(2+) + H2O => N-Carbamoylputrescine + Ammonium | cytoplasm | 3.5.3.12 | HMPREF1421_RS04020 | -
Creatinine iminohydrolase | creatinine + H2O + H+ <=> N-Methylhydantoin + Ammonium | cytoplasm | - | HMPREF1421_RS05580 or WP_000825016.1 or HMPREF1421_RS05570 | -
L-Erythro-4-Hydroxyglutamate:2-Oxoglutarate Aminotransferase | 2-Oxoglutarate + erythro-4-hydroxy-L-glutamate(1-) => 4-hydroxy-2-oxoglutarate(2-) + L-glutamate | cytoplasm | 2.6.1.1 | HMPREF1421_RS07475 or WP_001958328.1 | -
2-dehydro-3-deoxy-phosphogluconate aldolase | 4-hydroxy-2-oxoglutarate(2-) <=> glyoxylate + Pyruvate | cytoplasm | 4.1.2.14 | (HMPREF1421_RS03385 and HMPREF1421_RS03385) or HMPREF1421_RS03385 | -
gamma-glutamyl-gamma aminobutyric acid dehydrogenase | gamma-glutamyl-gamma-butyraldehyde + H2O + NADP+ <=> gamma-glutamyl-gamma aminobutyric acid + 2 H+ + NADPH | cytoplasm | 1.2.1.- | HMPREF1421_RS08670 or WP_001958526.1 | -
Gamma-glutamyl-gamma aminobutyric acid dehydrogenase, NAD | gamma-glutamyl-gamma-butyraldehyde + H2O + NAD+ <=> gamma-glutamyl-gamma aminobutyric acid + 2 H+ + NADH | cytoplasm | 1.2.1.- | HMPREF1421_RS08670 or WP_001958526.1 | -
methylthioadenosine nucleosidase | 5-Methylthioadenosine + H2O => 5-Methylthio-D-ribose + Adenine | cytoplasm | 3.2.2.16 | - | -
L-ProlineNADP+ 5-oxidoreductase | NADP+ + L-proline <=> 1-Pyrroline-5-carboxylate + 2 H+ + NADPH | cytoplasm | 1.5.1.2 | WP_001958800.1 or HMPREF1421_RS10460 | -
L-ProlineNAD+ 5-Oxidoreductase | NAD+ + L-proline => 1-Pyrroline-5-carboxylate + 2 H+ + NADH | cytoplasm | 1.5.1.2, 1.5.99.8 | WP_001958800.1 or HMPREF1421_RS10460 | -
Proline Dehydrogenase | FAD + L-proline => 1-Pyrroline-5-carboxylate + FADH2 + H+ | cytoplasm | 1.5.-.-, 1.5.99.8 | HMPREF1421_RS03980 | -
Proline dehydrogenase (trans-4-Hydroxy-L-proline) | trans-4-hydroxy-L-proline + FAD <=> L-1-Pyrroline-3-hydroxy-5-carboxylate + FADH2 + H+ | cytoplasm | 1.5.99.8 | HMPREF1421_RS03980 | -
Spermidine:putrescine 4-aminobutyltransferase | Putrescine + Spermidine <=> trimethylenediaminium + Homospermidine | cytoplasm | - | WP_025452717.1 | -
Putrescine:putrescine 4-aminobutyltransferase (ammonia-forming) | 2 Putrescine <=> Homospermidine + Ammonium | cytoplasm | - | WP_025452717.1 | -
urease | H2O + 2 H+ + Urea => CO2 + 2 Ammonium | cytoplasm | 3.5.1.5 | (HMPREF1421_RS03885 and HMPREF1421_RS03885 and HMPREF1421_RS03890) or (HMPREF1421_RS03915 and (WP_001957803.1 or HMPREF1421_RS03905) and (HMPREF1421_RS03910 or WP_000238762.1) and (HMPREF1421_RS03900 or WP_000583025.1)) or HMPREF1421_RS06075 | -

Subsystem: Arginine and proline metabolism